Pseudomonas_A_stutzeri_MAG_01_testmultiplegenomes (TheMEMOLab/SalmonMicrobialGenomeAtlas_SMGA): Glycine, serine, alanine, and threonine metabolism
Organism: an organism or community that the file does not name
21 reactions and 41 genes.

- ammonioacetone + H2O + O2 -> Hydrogen peroxide + methylglyoxal + Ammonium in the cytosol. Aminoacetone:Oxygen Oxidoreductase (Deaminating) (Flavin-Containing) (EC 1.4.3.21, 1.4.3.4, 1.4.3.6), encoded by Pseudomonas_A_stutzeri_MAG_01__testmultiplegenomes.RAST.CDS.2535.
- L-aspartate + ATP -> 4-Phospho-L-aspartate + ADP in the cytosol. aspartate kinase, irreversible, encoded by Pseudomonas_A_stutzeri_MAG_01__testmultiplegenomes.RAST.CDS.760 or Pseudomonas_A_stutzeri_MAG_01__testmultiplegenomes.RAST.CDS.4492.
- L-Aspartate 4-semialdehyde + NADP+ + phosphate <-> 4-Phospho-L-aspartate + H+ + NADPH in the cytosol. aspartate-semialdehyde dehydrogenase (EC 1.2.1.11), encoded by Pseudomonas_A_stutzeri_MAG_01__testmultiplegenomes.RAST.CDS.2106 or Pseudomonas_A_stutzeri_MAG_01__testmultiplegenomes.RAST.CDS.3691 or Pseudomonas_A_stutzeri_MAG_01__testmultiplegenomes.RAST.CDS.1160 or Pseudomonas_A_stutzeri_MAG_01__testmultiplegenomes.RAST.CDS.1159.
- Choline + NAD+ -> betaine aldehyde + H+ + NADH in the cytosol. choline dehydrogenase (EC 1.1.1, 1.1.1.1), encoded by Pseudomonas_A_stutzeri_MAG_01__testmultiplegenomes.RAST.CDS.2999 or (Pseudomonas_A_stutzeri_MAG_01__testmultiplegenomes.RAST.CDS.2840 or Pseudomonas_A_stutzeri_MAG_01__testmultiplegenomes.RAST.CDS.3874 or Pseudomonas_A_stutzeri_MAG_01__testmultiplegenomes.RAST.CDS.2930 or Pseudomonas_A_stutzeri_MAG_01__testmultiplegenomes.RAST.CDS.1337 or Pseudomonas_A_stutzeri_MAG_01__testmultiplegenomes.RAST.CDS.418 or Pseudomonas_A_stutzeri_MAG_01__testmultiplegenomes.RAST.CDS.2357 or Pseudomonas_A_stutzeri_MAG_01__testmultiplegenomes.RAST.CDS.4063).
- betaine aldehyde + H2O + NAD+ -> glycine betaine + 2 H+ + NADH in the cytosol. betaine-aldehyde dehydrogenase (EC 1.2.1.8), encoded by Pseudomonas_A_stutzeri_MAG_01__testmultiplegenomes.RAST.CDS.2998.
- betaine aldehyde + H2O + NADP+ -> glycine betaine + 2 H+ + NADPH in the cytosol. betaine-aldehyde dehydrogenase (EC 1.2.1.8), encoded by Pseudomonas_A_stutzeri_MAG_01__testmultiplegenomes.RAST.CDS.2998.
- L-homoserine + NAD+ <-> L-Aspartate 4-semialdehyde + H+ + NADH in the cytosol. homoserine dehydrogenase (NADH), encoded by Pseudomonas_A_stutzeri_MAG_01__testmultiplegenomes.RAST.CDS.4381 or Pseudomonas_A_stutzeri_MAG_01__testmultiplegenomes.RAST.CDS.3551.
- L-homoserine + NADP+ <-> L-Aspartate 4-semialdehyde + H+ + NADPH in the cytosol. homoserine dehydrogenase (NADPH) (EC 1.1.1.3), encoded by Pseudomonas_A_stutzeri_MAG_01__testmultiplegenomes.RAST.CDS.3551 or Pseudomonas_A_stutzeri_MAG_01__testmultiplegenomes.RAST.CDS.4381.
- ATP + L-homoserine -> ADP + H+ + O-phosphonato-L-homoserine(2-) in the cytosol. homoserine kinase (EC 2.7.1.39), encoded by Pseudomonas_A_stutzeri_MAG_01__testmultiplegenomes.RAST.CDS.694 or Pseudomonas_A_stutzeri_MAG_01__testmultiplegenomes.RAST.CDS.2604.
- H2O + O-phosphonato-L-homoserine(2-) -> phosphate + L-threonine in the cytosol. Threonine Synthase (EC 4.2.3.1), encoded by Pseudomonas_A_stutzeri_MAG_01__testmultiplegenomes.RAST.CDS.3550.
- L-threonine <-> Acetaldehyde + Glycine in the cytosol. Threonine Aldolase, encoded by Pseudomonas_A_stutzeri_MAG_01__testmultiplegenomes.RAST.CDS.1137 or Pseudomonas_A_stutzeri_MAG_01__testmultiplegenomes.RAST.CDS.4490.
- Glycine + H+ + Lipoylprotein -> S-Aminomethyldihydrolipoylprotein + CO2 in the cytosol. glycine-cleavage complex (EC 1.4.4.2), encoded by Pseudomonas_A_stutzeri_MAG_01__testmultiplegenomes.RAST.CDS.1503.
- S-Aminomethyldihydrolipoylprotein + 5,6,7,8-Tetrahydrofolate -> Dihydrolipolprotein + 5,10-Methylenetetrahydrofolate + Ammonium in the cytosol. glycine cleavage complex (EC 2.1.2.10), encoded by Pseudomonas_A_stutzeri_MAG_01__testmultiplegenomes.RAST.CDS.1501 and Pseudomonas_A_stutzeri_MAG_01__testmultiplegenomes.RAST.CDS.1502.
- Dihydrolipolprotein + NAD+ -> H+ + Lipoylprotein + NADH in the cytosol. glycine-cleavage complex (EC 1.8.1.4), encoded by Pseudomonas_A_stutzeri_MAG_01__testmultiplegenomes.RAST.CDS.793 or Pseudomonas_A_stutzeri_MAG_01__testmultiplegenomes.RAST.CDS.375.
- L-serine + 5,6,7,8-Tetrahydrofolate <-> Glycine + H2O + 5,10-Methylenetetrahydrofolate in the cytosol. Glycine Hydroxymethyltransferase, Reversible (EC 2.1.2.1), encoded by Pseudomonas_A_stutzeri_MAG_01__testmultiplegenomes.RAST.CDS.1389 or Pseudomonas_A_stutzeri_MAG_01__testmultiplegenomes.RAST.CDS.1167.
- L-threonine -> 2-Oxobutanoate + Ammonium in the cytosol. L-Threonine Deaminase (EC 4.3.1.19), encoded by Pseudomonas_A_stutzeri_MAG_01__testmultiplegenomes.RAST.CDS.2748.
- 3-Phospho-D-glycerate + NAD+ <-> 3-phosphonatooxypyruvate(3-) + H+ + NADH in the cytosol. 3-Phospho-D-glycerateNAD+ 2-oxidoreductase, encoded by Pseudomonas_A_stutzeri_MAG_01__testmultiplegenomes.RAST.CDS.2628 or Pseudomonas_A_stutzeri_MAG_01__testmultiplegenomes.RAST.CDS.504 or Pseudomonas_A_stutzeri_MAG_01__testmultiplegenomes.RAST.CDS.986 or Pseudomonas_A_stutzeri_MAG_01__testmultiplegenomes.RAST.CDS.2741.
- 3-phosphonatooxypyruvate(3-) + L-glutamate -> 2-Oxoglutarate + O-Phospho-L-serine in the cytosol. Phosphoserine Transaminase (EC 2.6.1.52), encoded by Pseudomonas_A_stutzeri_MAG_01__testmultiplegenomes.RAST.CDS.3307 or Pseudomonas_A_stutzeri_MAG_01__testmultiplegenomes.RAST.CDS.3306 or Pseudomonas_A_stutzeri_MAG_01__testmultiplegenomes.RAST.CDS.640.
- H2O + O-Phospho-L-serine -> phosphate + L-serine in the cytosol. Phosphoserine Phosphatase (L-Serine) (EC 3.1.3.3), encoded by Pseudomonas_A_stutzeri_MAG_01__testmultiplegenomes.RAST.CDS.2604 or Pseudomonas_A_stutzeri_MAG_01__testmultiplegenomes.RAST.CDS.2752 or Pseudomonas_A_stutzeri_MAG_01__testmultiplegenomes.RAST.CDS.439.
- D-serine -> Ammonium + Pyruvate in the cytosol. d_Serine deaminase (EC 4.3.1.18), encoded by Pseudomonas_A_stutzeri_MAG_01__testmultiplegenomes.RAST.CDS.1168.
- L-Allo-threonine -> Acetaldehyde + Glycine in the cytosol. L-allo-Threonine Aldolase, encoded by Pseudomonas_A_stutzeri_MAG_01__testmultiplegenomes.RAST.CDS.1137 or Pseudomonas_A_stutzeri_MAG_01__testmultiplegenomes.RAST.CDS.4490.

Genes: Pseudomonas_A_stutzeri_MAG_01__testmultiplegenomes.RAST.CDS.2535, Pseudomonas_A_stutzeri_MAG_01__testmultiplegenomes.RAST.CDS.2106, Pseudomonas_A_stutzeri_MAG_01__testmultiplegenomes.RAST.CDS.3691, Pseudomonas_A_stutzeri_MAG_01__testmultiplegenomes.RAST.CDS.1160, Pseudomonas_A_stutzeri_MAG_01__testmultiplegenomes.RAST.CDS.1159, Pseudomonas_A_stutzeri_MAG_01__testmultiplegenomes.RAST.CDS.760, Pseudomonas_A_stutzeri_MAG_01__testmultiplegenomes.RAST.CDS.4492, Pseudomonas_A_stutzeri_MAG_01__testmultiplegenomes.RAST.CDS.2998, Pseudomonas_A_stutzeri_MAG_01__testmultiplegenomes.RAST.CDS.2999, Pseudomonas_A_stutzeri_MAG_01__testmultiplegenomes.RAST.CDS.2840, Pseudomonas_A_stutzeri_MAG_01__testmultiplegenomes.RAST.CDS.3874, Pseudomonas_A_stutzeri_MAG_01__testmultiplegenomes.RAST.CDS.2930, Pseudomonas_A_stutzeri_MAG_01__testmultiplegenomes.RAST.CDS.1337, Pseudomonas_A_stutzeri_MAG_01__testmultiplegenomes.RAST.CDS.418, Pseudomonas_A_stutzeri_MAG_01__testmultiplegenomes.RAST.CDS.2357, Pseudomonas_A_stutzeri_MAG_01__testmultiplegenomes.RAST.CDS.4063, Pseudomonas_A_stutzeri_MAG_01__testmultiplegenomes.RAST.CDS.1503, Pseudomonas_A_stutzeri_MAG_01__testmultiplegenomes.RAST.CDS.1501, Pseudomonas_A_stutzeri_MAG_01__testmultiplegenomes.RAST.CDS.1502, Pseudomonas_A_stutzeri_MAG_01__testmultiplegenomes.RAST.CDS.793, Pseudomonas_A_stutzeri_MAG_01__testmultiplegenomes.RAST.CDS.375, Pseudomonas_A_stutzeri_MAG_01__testmultiplegenomes.RAST.CDS.1389, Pseudomonas_A_stutzeri_MAG_01__testmultiplegenomes.RAST.CDS.1167, Pseudomonas_A_stutzeri_MAG_01__testmultiplegenomes.RAST.CDS.4381, Pseudomonas_A_stutzeri_MAG_01__testmultiplegenomes.RAST.CDS.3551, Pseudomonas_A_stutzeri_MAG_01__testmultiplegenomes.RAST.CDS.694, Pseudomonas_A_stutzeri_MAG_01__testmultiplegenomes.RAST.CDS.2604, Pseudomonas_A_stutzeri_MAG_01__testmultiplegenomes.RAST.CDS.2628, Pseudomonas_A_stutzeri_MAG_01__testmultiplegenomes.RAST.CDS.504, Pseudomonas_A_stutzeri_MAG_01__testmultiplegenomes.RAST.CDS.986, Pseudomonas_A_stutzeri_MAG_01__testmultiplegenomes.RAST.CDS.2741, Pseudomonas_A_stutzeri_MAG_01__testmultiplegenomes.RAST.CDS.3307, Pseudomonas_A_stutzeri_MAG_01__testmultiplegenomes.RAST.CDS.3306, Pseudomonas_A_stutzeri_MAG_01__testmultiplegenomes.RAST.CDS.640, Pseudomonas_A_stutzeri_MAG_01__testmultiplegenomes.RAST.CDS.2752, Pseudomonas_A_stutzeri_MAG_01__testmultiplegenomes.RAST.CDS.439, Pseudomonas_A_stutzeri_MAG_01__testmultiplegenomes.RAST.CDS.1168, Pseudomonas_A_stutzeri_MAG_01__testmultiplegenomes.RAST.CDS.1137, Pseudomonas_A_stutzeri_MAG_01__testmultiplegenomes.RAST.CDS.4490, Pseudomonas_A_stutzeri_MAG_01__testmultiplegenomes.RAST.CDS.2748, Pseudomonas_A_stutzeri_MAG_01__testmultiplegenomes.RAST.CDS.3550